85963.7 (emmamglass/Bacterial_Pathogens_GENRE_Database): Reactions with no subsystem
Organism: Helicobacter pylori J99
118 reactions and 89 genes.
The model names genes by KEGG entries, such as capn:CBG49_08815. These are probably homologs, not this organism's own genes.

1. 3'(2'),5'-BISPHOSPHATE-NUCLEOTIDASE-RXN (rxn32810_c), EC 3.1.3.7
   Adenosine 3-5-bisphosphate + H2O => Phosphate + AMP  (cytosol)
   Genes: capn:CBG49_08815 or dal:Dalk_2742 or kst:KSMBR1_2007

2. ATP:adenylylsulfate 3'-phosphotransferase (rxn03372_c), EC 2.7.1.25
   Adenylylselenate + ATP <=> 3'-Phosphoadenylylselenate + ADP + H+  (cytosol)
   Genes: aol:S58_11700 or ahu:A6A40_03165 or bra:BRADO1063 or ksc:CD178_02331

3. 4-(phosphonooxy)threonine:NAD oxidoreductase (rxn11663_c), EC 1.1.1.262
   NAD + 4-(Phosphonooxy)-threonine => NADH + CO2 + 3-Amino-2-oxopropyl phosphate  (cytosol)
   Genes: rhj:HZY79_12550 or hpj:jhp_1490

4. R08589_c (rxn31546_c)
   14 1,4-Dihydroxy-6-naphthoate + 25 H+ => 12 Cyclic de-hypoxanthine futalosine  (cytosol)
   Genes: hpj:jhp_0140

5. L-lysine:[tRNA(Ile2)]-cytidine34 ligase (AMP-forming) (rxn16439_c), EC 6.3.4.19
   [tRNA(Ile2)]-cytidine34 + ATP + L-Lysine <=> [tRNA(Ile2)]-lysidine34 + H2O + PPi + AMP  (cytosol)
   Genes: rgn:RGna_10535 or hpj:jhp_0665

6. NADH:(quinone-acceptor) oxidoreductase (rxn06429_c), EC 1.6.5.2
   Vitamin K + NADH + H+ <=> Reduced Vitamin K + NAD  (cytosol)
   Genes: nfl:COO91_09406

7. Malate Oxidase (rxn20161_c), EC 1.1.3.3
   O2 + L-Malate => H2O2 + Oxaloacetate  (cytosol)
   Genes: hpj:jhp_0079

8. L-1-Pyrroline-3-hydroxy-5-carboxylate:NAD+ oxidoreductase (rxn31682_c), EC 1.5.1.12
   3-Hydroxy-L-1-pyrroline-5-carboxylate + 2 H2O + NAD => (2S,4R)-2-amino-4-hydroxypentanedioate + NADH + ADP  (cytosol)
   Genes: hpj:jhp_0048

9. L-1-Pyrroline-3-hydroxy-5-carboxylate:NADP+ oxidoreductase (rxn31683_c), EC 1.5.1.12
   2 H2O + NADP + 3-Hydroxy-L-1-pyrroline-5-carboxylate => NADPH + ADP + (2S,4R)-2-amino-4-hydroxypentanedioate  (cytosol)
   Genes: hpj:jhp_0048

10. tRNA-guanine:queuine tRNA-ribosyltransferase (rxn06485_c), EC 2.4.2.29
   Base Q + tRNA guanine <=> tRNA queuine + Guanine  (cytosol)
   Genes: hpj:jhp_0266 or psf:PSE_3210

11. acyl-ACP:sn-glycerol-3-phosphate 1-O-acyltransferase (rxn14401_c), EC 2.3.1.15
   Acyl-[acyl-carrier protein] + Glycerol-3-phosphate <=> 1-Acyl-sn-glycerol 3-phosphate + ACP  (cytosol)
   Genes: hpj:jhp_0187 or hpi:hp908_1495

12. acyl-ACP:1-acyl-sn-glycerol-3-phosphate 2-O-acyltransferase (rxn14402_c), EC 2.3.1.51
   1-Acyl-sn-glycerol 3-phosphate + Acyl-[acyl-carrier protein] <=> 1,2-diacyl-sn-glycerol 3-phosphate + ACP  (cytosol)
   Genes: hpj:jhp_1267

13. glycoprotein-phosphatidylinositol phosphatidohydrolase (rxn07123_c), EC 3.1.4.50
   H2O <=> 1,2-diacyl-sn-glycerol 3-phosphate  (cytosol)

14. glycerol-3-phosphate acyltransferase (C14:0) (rxn08547_c), EC 2.3.1.15
   Glycerol-3-phosphate + Myristoyl-ACP <=> 1-tetradecanoyl-sn-glycerol 3-phosphate + ACP  (cytosol)

15. Butyryl [Acyl Carrier Protein] Malonyl [Acyl Carrier Protein] C Acyltransferase Decarboxylating (rxn31461_c)
   18 H+ + 15 Butyryl-ACP + 4 Malonyl-acyl-carrierprotein- <=> 4 CO2 + 4 3-Oxohexanoyl-[acp] + 15 ACP  (cytosol)

16. 1-tetradecanoyl-sn-glycerol 3-phosphate O-acyltransferase (n-C14:0) (rxn08084_c), EC 2.3.1.51
   1-tetradecanoyl-sn-glycerol 3-phosphate + H+ + Myristoyl-ACP <=> 1,2-ditetradecanoyl-sn-glycerol 3-phosphate + ACP  (cytosol)

17. rxn45209_c
   ATP + ocdca + ACP <=> PPi + AMP  (cytosol)

18. rxn41635_c
   Stearoyl-[acyl-carrier protein] + 1-octadecanoyl-sn-glycerol 3-phosphate <=> ACP + (2R)-2,3-bis(octadecanoyloxy)propyl phosphate  (cytosol)

19. rxn47701_c
   ATP + L-Glutamate + ACP <=> PPi + AMP  (cytosol)

20. CDP-diacylglycerol synthetase (n-C14:0) (rxn08307_c), EC 2.7.7.41
   1,2-ditetradecanoyl-sn-glycerol 3-phosphate + CTP <=> CDP-1,2-ditetradecanoylglycerol + PPi + H+  (cytosol)

21. Phosphatidylglycerol synthase (n-C14:0) (rxn09109_c), EC 2.7.8.5
   Glycerol-3-phosphate + CDP-1,2-ditetradecanoylglycerol <=> Phosphatidylglycerophosphate ditetradecanoyl + CMP  (cytosol)

22. Lipid composition (lipid_rxn)
   0.005 Phosphatidylglycerophosphate ditetradecanoyl + 0.005 Phosphatidylglycerophosphate dihexadecanoyl + 0.005 Phosphatidylglycerol dioctadecanoyl + 0.005 Diglucosyl-1,2 dipalmitoylglycerol + 0.005 Diglucosyl-1,2 dimyristoylglycerol + 0.005 Monoglucosyl-1,2 dipalmitoylglycerol + 0.005 Monoglucosyl-1,2 dimyristoylglycerol => Lipid  (cytosol)

23. Biomass Reaction (biomass_GmNeg)
   0.4 Protein biosynthesis + 0.15 RNA transcription + 0.05 DNA replication + 0.05 Lipid + 0.2 Cofactor Pool + 20 H2O + 20 ATP => Biomass + 20 ADP + 20 Phosphate  (cytosol)

24. diacylglycerol kinase (n-C14:0) (rxn08295_c), EC 2.7.1.107
   1,2-Diacyl-sn-glycerol ditetradecanoyl + ATP <=> ADP + 1,2-ditetradecanoyl-sn-glycerol 3-phosphate  (cytosol)

25. N-Acetylmuramoyl-Ala amidohydrolase (rxn02875_c), EC 3.5.1.28
   N-Acetylmuramoyl-Ala + H2O <=> N-Acetyl-D-muramoate + L-Alanine  (cytosol)
   Genes: hpj:jhp_0709 or bmyc:DJ92_3771 or bcoh:BC6307_16085

26. aminopeptidase (met-ala) (rxn30247_c)
   L-met-L-ala + H2O <=> L-Alanine + L-Methionine  (cytosol)

27. Protein synthesis (B. subtilis) (rxn05296_c)
   0.4928 L-Glutamate + 0.7723 Glycine + 0.5051 L-Alanine + 0.6114 L-Lysine + 0.2801 L-Aspartate + 0.3653 L-Arginine + 0.4928 L-Glutamine + 0.4091 L-Serine + 0.2145 L-Methionine + 0.1028 L-Tryptophan + 0.3329 L-Phenylalanine + 0.2097 L-Tyrosine + 0.1073 L-Cysteine + 0.6555 L-Leucine + 0.1546 L-Histidine + 0.3041 L-Proline + 0.2801 L-Asparagine + 0.5807 L-Valine + 0.3526 L-Threonine + 0.5107 L-Isoleucine <=> Protein  (cytosol)

28. rxn05787 (rxn05787_c)
   Protein <=> L-Glutamyl-tRNA-Glu  (cytosol)

29. L Glutamate Trna Glu Ligase Amp Forming (rxn31475_c)
   33 ATP + 26 L-Glutamate + 12 tRNA-Glu <=> 22 PPi + 43 AMP + 39 H+ + 6 L-Glutamyl-tRNA-Glu  (cytosol)

30. Glutamyl-tRNA synthetase, mitochondrial (rxn13032_c)
   ATP + L-Glutamate <=> PPi + AMP + L-Glutamyl-tRNA-Glu  (cytosol)

31. Protein Synthesis C (rxn31601_c)
   1.527 L-Glutamate + 0.044 Glycine + 1.153 L-Alanine + 5.7e-05 L-Lysine + 0.414 L-Aspartate + 0.096 L-Arginine + 0.612 L-Serine + 0.123 L-Methionine + 0.004 L-Tryptophan + 0.313 L-Phenylalanine + 0.244 L-Tyrosine + 1.509 L-Leucine + 0.091 L-Histidine + 0.762 L-Proline + 0.249 L-Valine + 0.175 L-Threonine + 0.464 L-Isoleucine + 0.031 L-Cystine <=> Protein  (cytosol)

32. Protein biosynthesis (protein_rxn)
   0.5 L-Alanine + 0.25 L-Arginine + 0.5 L-Asparagine + 0.5 L-Aspartate + 0.05 L-Cysteine + 0.25 L-Glutamine + 0.5 L-Glutamate + 0.5 Glycine + 0.05 L-Histidine + 0.5 L-Isoleucine + 0.5 L-Leucine + 0.5 L-Lysine + 0.25 L-Methionine + 0.5 L-Phenylalanine + 0.25 L-Proline + 0.5 L-Serine + 0.5 L-Threonine + 0.05 L-Tryptophan + 0.25 L-Tyrosine + 0.5 L-Valine + H2O + 20 ATP => Protein biosynthesis + 20 ADP + 20 Phosphate  (cytosol)

33. [enzyme]-S-sulfanylcysteine:tRNA-uridine sulfurtransferase(ATP-hydrolysing) (rxn14132_c), EC 2.8.1.4
   tRNA uridine + C15812 + ATP <=> C15811 + tRNA containing s2U + PPi + AMP  (cytosol)
   Genes: hpj:jhp_0011 or hpj:jhp_1254

34. tRNA uridine 5-carboxymethylaminomethyl modification (rxn14208_c)
   tRNA containing s2U + Glycine + 5-Formyltetrahydrofolate + AH2 <=> tRNA containing cnm5s2U + H2O + Tetrahydrofolate + A  (cytosol)
   Genes: hpj:jhp_0199 or hpj:jhp_1345 or kga:ST1E_0213 or srp:SSUST1_1358 or gaa:HX109_14375 or eof:NARSGI1_02630 or elt:FGE20_10190

35. 5,6,7,8-Tetrahydrofolate:NADP+ oxidoreductase (rxn00687_c), EC 1.5.1.3
   NADP + Tetrahydrofolate => Folate + NADPH + 3 H+  (cytosol)

36. Cofactor Pool (cofactor_rxn)
   0.005 BIOT + 0.005 PAN + 0.005 Pyridoxol + 0.005 Folate + 0.005 Nicotinamide + 0.005 ABEE + 0.005 Riboflavin + 0.005 Thiamin + 0.005 Co2+ + 0.005 Mn2+ + 0.005 Mg + 0.005 Na+ + 0.005 Ca2+ + 0.005 Fe2+ + 0.005 K+ + 0.005 Cl- + 0.005 Acetyl-CoA + 0.0005 CoA + 0.0005 FAD + 0.005 NAD + 0.005 NADH + 0.005 NADP + 0.005 NADPH + 0.005 ATP + 0.005 ADP + 0.5 Phosphate + 0.005 PPi + 0.005 GTP + 0.005 GDP => Cofactor Pool  (cytosol)

37. 2-oxoglutarate synthase (rxn31312_c), EC 1.2.7.3
   Succinyl-CoA + CO2 + H+ + Reducedferredoxin <=> CoA + 2-Oxoglutarate + Oxidizedferredoxin  (cytosol)
   Genes: hpj:jhp_0537 or hpj:jhp_0539 or hpj:jhp_0536 or hpj:jhp_0538

38. L Glutamate Ferredoxin Oxidoreductase Transaminating (rxn31383_c)
   10 2-Oxoglutarate + 10 L-Glutamine + 20 H+ + 7 Reducedferredoxin <=> 20 L-Glutamate + 7 Oxidizedferredoxin  (cytosol)

39. (FeFe)-hydrogenase (rxn35454_c), EC 1.12.7.2, 1.12.99.-
   2 H+ + 2 Reducedferredoxin <=> 2 Oxidizedferredoxin + H2  (cytosol)
   Genes: atm:ANT_22050 or vai:BU251_04515

40. rxn41598_c, EC 1.18.6.2
   40 H2O + 40 ATP + N2 + 12 Reduced-ferredoxins <=> 40 ADP + 40 Phosphate + 2 NH3 + 26 H+ + 3 H2 + 12 Oxidized-ferredoxins  (cytosol)

41. (Deoxyribonucleotide)n:5'-phospho-(deoxyribonucleotide)m ligase (AMP-forming) (rxn15042_c), EC 6.5.1.1
   DNA 5'-phosphate + ATP <=> DNA + PPi + AMP  (cytosol)
   Genes: ppsy:AOC04_12150

42. (Deoxyribonucleotide)n:5'-phospho-(deoxyribonucleotide)m ligase (AMP-forming, NMN-forming) (rxn15043_c), EC 6.5.1.2
   NAD + DNA 5'-phosphate <=> AMP + Nicotinamide ribonucleotide + DNA  (cytosol)
   Genes: hpj:jhp_0558 or rum:CK1_05510

43. Aconitate Hydratase, Glyoxysome (rxn35518_c), EC 4.2.1.3
   Citrate <=> Isocitrate  (cytosol)
   Genes: hpj:jhp_0716

44. Pled (rxn26310_c), EC 2.7.7.65
   2 GTP <=> cdiGMP + 2 PPi + 2 H+  (cytosol)
   Genes: salq:SYNTR_2283 or fil:BN1229_v1_0342 or dti:Desti_0042 or gao:A2G06_00385 or mev:Metev_1159

45. Phosphodiesterase (Misleading) (rxn26073_c), EC 3.1.4.52
   H2O + cdiGMP <=> 5'-Phosphoguanylyl(3'->5')guanosine + H+  (cytosol)
   Genes: mad:HP15_p187g91 or amal:I607_15875 or zdf:AN401_00140

46. (5-L-Glutamyl)-Peptide:Se-Methylselenocysteine 5-Glutamyltransferase (rxn06817_c), EC 2.3.2.2
   Se-Methylselenocysteine + (5-L-Glutamyl)-peptide <=> 5-L-Glutamyl-Se-methylselenocysteine + Peptide  (cytosol)
   Genes: hpj:jhp_1046

47. gamma-glutamyltranspeptidase family protein (rxn31675_c), EC 2.3.2.2
   Leukotriene C4 + H2O <=> LTD4 + 2-Aminoglutaric acid  (cytosol)
   Genes: hpj:jhp_1046

48. Gamma Glutamyl Beta Aminopropiononitrile Amidohydrolase (rxn31443_c)
   2-Aminoglutaric acid + H+ + L-3-Cyanoalanine => gamma-Glutamyl-3-aminopropiononitrile + H2O + CO2  (cytosol)
   Genes: hpj:jhp_1046

49. R06200 (rxn15597_c), EC 3.2.1.4, 3.2.1.91
   2 Cellulose + H2O <=> CELB  (cytosol)
   Genes: cfus:CYFUS_007541

50. Methanol Hydrogen Peroxide Oxidoreductase (rxn31397_c), EC 1.11.1.21, 1.11.1.6, 1.11.1.7
   Methanol + H2O2 => Formaldehyde + 2 H2O  (cytosol)
   Genes: hpj:jhp_0809 or hpj:jhp_0437

51. O3-Acetyl-L-serine acetate-lyase (adding hydrogen sulfide) (rxn33241_c), EC 2.5.1.47, 2.5.1.49
   H2S2O3 + O-Acetyl-L-serine + trdrd <=> Sulfite + Acetate + H+ + L-Cysteine + trdox  (cytosol)
   Genes: hpj:jhp_0099

52. rxn42669_c, EC 1.8.98.3
   3 Oxidized-Factor-F420 + 3 H2O + 3 H+ + H2S <=> 3 Reduced-Factor-F420 + Sulfite  (cytosol)

53. rxn11118 (rxn11118_c)
   2 L-Cysteine => 2 H+ + L-Cystine  (cytosol)

54. biotin-synthase--ala-L-producing (rxn13428_c)
   2 S-Adenosyl-L-methionine + L-Cysteine + Dethiobiotin => L-Alanine + 2 L-Methionine + BIOT + 2 Deoxyadenosine  (cytosol)

55. rxn47121_c
   UTP + Deoxyadenosine <=> UDP + H+ + dAMP  (cytosol)

56. biotin synthase (ala-L producing) (rxn10089_c)
   L-Cysteine + Dethiobiotin => L-Alanine + 2 H+ + BIOT  (cytosol)

57. 3-octaprenyl-4-hydroxybenzoate carboxy-lyase (rxn31691_c), EC 4.1.1.-
   2-Octaprenylphenol + CO2 => 3-Octaprenyl-4-hydroxybenzoate + ADP  (cytosol)
   Genes: hpj:jhp_0985 or hpj:jhp_1369

58. Cytochrome C Oxidase (rxn33884_c), EC 1.7.2.1, 1.9.3.1
   4 Cytochrome c2+ + O2 + 4 H+ <=> 4 Cytochrome c3+ + 2 H2O  (cytosol)
   Genes: pnp:IJ22_39460 or hhy:Halhy_4875 or rbar:AWN76_001580

59. Acylphosphatase (rxn34191_c), EC 3.6.1.7
   H2O + 1,3-Bisphospho-D-glycerate => Phosphate + H+ + 3-Phosphoglycerate  (cytosol)
   Genes: kol:Kole_0583

60. CTP: 2-C-Methyl-D-erythritol 4-phosphate cytidylyltransferase (rxn31708_c), EC 2.7.7.60
   PPi + 4--cytidine5-diphospho-2-C-methyl-D-erythritol => ADP + CTP + 2-C-methyl-D-erythritol4-phosphate  (cytosol)
   Genes: hpj:jhp_0404

61. CTP,CTP,ATP:tRNA cytidylyl,cytidylyl,adenylyltransferase (rxn16219_c), EC 2.7.7.72
   tRNA precursor + ATP + 2 CTP <=> tRNA with a 3' CCA end + 3 PPi  (cytosol)
   Genes: aarg:Aargi30884_00140

62. ATP:tRNA adenylyltransferase (rxn16223_c), EC 2.7.7.72
   tRNA with a 3' CC + ATP <=> PPi + H+ + tRNA with a 3' CCA end  (cytosol)
   Genes: aarg:Aargi30884_00140

63. CTP:tRNA cytidylyltransferase (rxn16220_c), EC 2.7.7.72
   CTP + tRNA precursor <=> tRNA with a 3' cytidine + PPi  (cytosol)
   Genes: aarg:Aargi30884_00140

64. CTP:tRNA cytidylyltransferase (rxn16221_c), EC 2.7.7.72
   CTP + tRNA with a 3' cytidine <=> tRNA with a 3' CC + PPi + H+  (cytosol)
   Genes: aarg:Aargi30884_00140

65. RNA transcription (rna_rxn)
   0.5 CTP + 0.5 UTP + 2 ATP + 0.5 GTP + H2O => RNA transcription + 2 ADP + 2 Phosphate + PPi  (cytosol)

66. Urea Amidohydrolase (rxn31388_c)
   2 Urea + 2 H2O => 2 CO2 + 3 NH3  (cytosol)
   Genes: hpj:jhp_0068 or hpy:HP0072

67. Glucose 6-Phosphate Dehydrogenase (G6P-A) (rxn35355_c), EC 1.1.1.49
   NADP + 6-O-phosphonato-alpha-D-glucopyranose <=> NADPH + H+ + 6-phospho-D-glucono-1-5-lactone  (cytosol)
   Genes: hpj:jhp_1027

68. Monocarboxylic acid amide amidohydrolase (rxn06522_c), EC 3.5.1.4
   Monocarboxylic acid amide + H2O <=> Carboxylic acid + NH3  (cytosol)
   Genes: vei:Veis_0353 or hpj:jhp_0279

69. Atp:L-Selenomethione S-Adenosyltransferase (rxn03264_c), EC 2.5.1.6
   H2O + ATP + Selenomethionine <=> Se-Adenosylselenomethionine + Phosphate + PPi + H+  (cytosol)
   Genes: hpj:jhp_0183

70. Purine-Nucleoside:Phosphate Ribosyltransferase (rxn01684_c), EC 2.4.2.1
   Purine + Ribose 1-phosphate => Nebularine + Phosphate  (cytosol)
   Genes: mfq:MYF_00405 or hpj:jhp_1104

71. Plastoquinol:oxidized-plastocyanin oxidoreductase (rxn12059_c), EC 1.10.9.1
   Plastoquinol-9 + 2 Oxidized plastocyanin <=> Plastoquinone A + 2 Reduced plastocyanin + 2 H+  (cytosol)
   Genes: gbm:Gbem_1088

72. Plastoquinol:oxidized-plastocyanin oxidoreductase (rxn11995_c), EC 1.10.9.1
   Plastoquinol-1 + 2 Oxidized plastocyanin <=> Plastoquinone-1 + 2 H+ + 2 Reduced plastocyanin  (cytosol)
   Genes: gbm:Gbem_1088

73. 4-Carboxy-4-hydroxy-2-oxoadipate hydro-lyase (rxn03272_c), EC 4.2.1.80
   4-Carboxy-4-hydroxy-2-oxoadipate <=> 4-Carboxy-2-oxo-3-hexenedioate + H2O  (cytosol)
   Genes: ebw:BWG_0239

74. dTDPglucose 4-epimerase (rxn32605_c), EC 5.1.3.2
   dTDPglucose <=> dTDP-galactose  (cytosol)
   Genes: hpj:jhp_1020

75. L-serine:tRNASec ligase (AMP-forming) (rxn31730_c), EC 6.1.1.11
   tRNA(Sec) + ATP + L-Serine <=> 2 ADP + PPi + AMP + L-Seryl-tRNA(Sec)  (cytosol)
   Genes: hpj:jhp_1373

76. Dolichyl-Diphosphooligosaccharide:Protein-L-Asparagine Oligopolysaccharidotransferase (rxn06620_c), EC 2.4.1.119, 2.4.99.18
   Protein asparagine + Oligosaccharide-PP-Dol <=> Glycoprotein with the oligosaccharide chain attached by N-glycosyl linkage to protein L-asparagine + Dolichyl diphosphate  (cytosol)
   Genes: nga:Ngar_c06000

77. 1.3.1.10-RXN (rxn37889_c), EC 1.3.1.104, 1.3.1.39
   NADP + Acyl-[acyl-carrier protein] <=> trans-2,3-Dehydroacyl-[acyl-carrier protein] + NADPH + H+  (cytosol)
   Genes: hpj:jhp_0181

78. ATP:N-acetyl-D-glucosamine 1-phosphotransferase (rxn15882_c), EC 2.7.1.162
   ATP + N-Acetyl-beta-D-glucosamine <=> 2-acetamido-2-deoxy-1-O-phosphonato-alpha-D-glucopyranose + ADP + H+  (cytosol)
   Genes: rva:Rvan_3095

79. Nicotinate Nucleotide Pyrophosphate Phosphoribosyltransferase Carboxylating (rxn31437_c)
   H+ + 5 PRPP + 3 Quinolinate => 13 CO + 6 PPi + 3 Nicotinate ribonucleotide  (cytosol)
   Genes: hpj:jhp_1273

80. 3-Methyl-2-Oxobutanoate:Lipoamide Oxidoreductase(Decarboxylating And Acceptor-2-Methylpropanoylating) (rxn30541_c), EC 1.2.4.4
   H+ + 3-Methyl-2-oxobutanoate + Lipoamide => S-(2-Methylpropionyl)-dihydrolipoamide + CO2  (cytosol)
   Genes: vbs:EGM51_15505

81. 2-oxoisovalerate dehydrogenase, putative / 3-methyl-2-oxobutanoate dehydrogenase, putative / branched-chain alpha-keto acid dehydrogenase E1 alpha subunit, putative (rxn31250_c), EC 1.2.4.4
   2-Oxo-3-methylvalerate + H+ + Lipoamide <=> S-(2-Methylbutanoyl)-dihydrolipoamide + CO2  (cytosol)
   Genes: vbs:EGM51_15505

82. 4-Methyl-2-Oxopentanoate:[Dihydrolipoyllysine-Residue (2-Methylpropanoyl)Transferase] Lipoyllysine 2-Oxidoreductase (Decarboxylating, Acceptor-2-Methylpropanoylating) (rxn06031_c), EC 1.2.4.4
   4MOP + Lipoamide <=> S-(3-Methylbutanoyl)-dihydrolipoamide-E + CO2  (cytosol)
   Genes: vbs:EGM51_15505

83. Lysdh (rxn20059_c), EC 1.4.1.18
   NAD + L-Lysine => delta1-Piperideine-6-L-carboxylate + NADH + NH3 + 2 H+  (cytosol)

84. dihydrodipicolinate reductase (rxn11223_c)
   NADP + delta1-Piperideine-6-L-carboxylate => NADPH + H+ + Dihydrodipicolinate  (cytosol)

85. DIHYDRODIPICSYN-RXN (rxn30653_c)
   Dihydrodipicolinate => Pyruvate + L-Aspartate4-semialdehyde  (cytosol)

86. acyl-CoA:malonyl-CoA C-acyltransferase (decarboxylating, oxoacyl- (rxn05017_c), EC 2.3.1.161
   Dihydromonacolin L => 11 NADPH + S-Adenosyl-L-methionine + Acetyl-CoA + 10 H+ + 8 Malonyl-CoA  (cytosol)

87. S-adenosyl-L-methionine:rRNA (guanine-N2-)-methyltransferase (rxn07214_c), EC 2.1.1.171, 2.1.1.172, 2.1.1.173
   rRNA + S-Adenosyl-L-methionine <=> rRNA containing N2-methylguanine + S-Adenosyl-homocysteine  (cytosol)
   Genes: zpl:ZBT109_2226 or sto:STK_04030 or tpro:Ga0080559_TMP1388 or hpyf:HPOKI422_02965

88. S-Adenosyl-L-methionine:tRNA (guanine-N1-)-methyltransferase (rxn11548_c)
   S-Adenosyl-L-methionine + tRNA guanine <=> tRNA containing N1-methylguanine + S-Adenosyl-homocysteine + H+  (cytosol)
   Genes: hpj:jhp_1075

89. precorrin-6Y C5,15-methyltransferase (decarboxylating) (rxn04051_c), EC 2.1.1.132
   Cobalt-precorrin 6B + 2 S-Adenosyl-L-methionine <=> Cobalt-precorrin 8 + CO2 + 2 S-Adenosyl-homocysteine + H+  (cytosol)
   Genes: pbq:C3V37_02295

90. Glycine/Sarcosine/Dimethylglycine N-Methyltransferase (rxn23650_c), EC 2.1.1.162
   3 S-Adenosyl-L-methionine + Glycine <=> 3 S-Adenosyl-homocysteine + 3 H+ + BET  (cytosol)

91. Acetyl-Coa Carboxylase (Biotin-Dependent) (rxn34705_c), EC 6.4.1.2
   Carboxybiotin-carboxyl-carrier protein + Acetyl-CoA <=> Malonyl-CoA + Holo-[carboxylase]  (cytosol)
   Genes: hpj:jhp_0504 or hpj:jhp_0884

92. biotin carboxylase (rxn34708_c), EC 6.3.4.14
   ATP + H2CO3 + Holo-[carboxylase] <=> ADP + Phosphate + H+ + Carboxybiotin-carboxyl-carrier protein  (cytosol)
   Genes: hpj:jhp_1011

93. TECA4S (rxn10197_c)
   30 UDP-N-acetyl-D-galactosamine + H2O + 30 UDP-glucose <=> tcam + 30 UDP + 30 H+ + 30 UMP  (cytosol)

94. Minor Teichoic Acid Synthesis (N=30) (rxn05263_c)
   30 H2O + 30 UDP-glucose + 30 UDP-N-acetyl-D-galactosamine <=> tcam + 30 UDP + 60 H+ + 30 UMP  (cytosol)

95. Phosphatidylglycerol synthase (n-C18:0) (rxn09113_c), EC 2.7.8.5
   CDP-1,2-dioctadecanoylglycerol + Glycerol-3-phosphate <=> Phosphatidylglycerophosphate dioctadecanoyl + CMP  (cytosol)

96. phosphatidylglycerol phosphate phosphatase (n-C18:0) (rxn09106_c), EC 3.1.3.27
   H2O + Phosphatidylglycerophosphate dioctadecanoyl <=> Phosphatidylglycerol dioctadecanoyl + Phosphate + H+  (cytosol)

97. Phospholipase A2 (phosphatidylglycerol, n-C18:0) (periplasm) (rxn09163_c), EC 3.1.1.4
   H2O + Phosphatidylglycerol dioctadecanoyl <=> H+ + ocdca + 1-Acyl-sn-glycero-3-phosphoglycerol octadecanoyl  (cytosol)

98. Lysophospholipase L1 (2-acylglycerophosphoglycerol, n-C18:0) (periplasm) (rxn08815_c), EC 3.1.1.5
   1-Acyl-sn-glycero-3-phosphoglycerol octadecanoyl + H2O <=> ocdca + Glycerophosphoglycerol + H+  (cytosol)

99. aminopeptidase (gly-asn) (rxn30245_c)
   gly-L-asn + H2O <=> Glycine + L-Asparagine  (cytosol)

100. rxn42256_c, EC 2.3.1.6
   CoA => Acetyl-CoA + Choline  (cytosol)

101. choline oxidase (rxn11744_c), EC 1.1.3.17
   H2O + 2 O2 + Choline => BET + 2 H2O2 + H+  (cytosol)

102. pyridoxine 5'-phosphate oxidase (anaerboic (rxn09071_c)
   NAD + Pyridoxine phosphate <=> Pyridoxal phosphate + NADH + H+  (cytosol)

103. Phosphatidylglycerol synthase (n-C16:0) (rxn09111_c), EC 2.7.8.5
   CDP-1,2-dihexadecanoylglycerol + Glycerol-3-phosphate <=> Phosphatidylglycerophosphate dihexadecanoyl + CMP  (cytosol)

104. rxn06477 (rxn06477_c)
   Cycloartenol <=> Zymosterol  (cytosol)

105. rxn03190 (rxn03190_c), EC 1.1.1.170, 1.1.1.270, 1.14.13.72
   Zymosterol + 2 CO2 => 6 NADPH + 6 O2 + 6 H+  (cytosol)

106. myristoyl-UDP-glucosyltransferase (monoglucosyl) (rxn10281_c)
   UDP-glucose + 1,2-Diacyl-sn-glycerol ditetradecanoyl <=> UDP + Monoglucosyl-1,2 dimyristoylglycerol  (cytosol)

107. myristoyl-UDP-glucosyltransferase (diglucosyl) (rxn10272_c)
   Monoglucosyl-1,2 dimyristoylglycerol + UDP-glucose <=> Diglucosyl-1,2 dimyristoylglycerol + UDP  (cytosol)

108. protoporphyrinogen oxidase anaerobic (rxn13893_c)
   ProtoporphyrinogenIX <=> 6 H+ + Protoporphyrin  (cytosol)

109. Ferrochelatase, mitochondrial (rxn12990_c)
   Protoporphyrin <=> Heme  (cytosol)

110. protoporphyrinogen oxidase (anaerobic) (rxn09180_c), EC 1.3.3.4
   3 Fumarate + ProtoporphyrinogenIX <=> 3 Succinate + Protoporphyrin  (cytosol)

111. CDP diacylglycerol inositon 3-phosphatidyltransferase (rxn10737_c)
   L-Inositol + CDP-1,2-dihexadecanoylglycerol <=> CMP + H+ + 1-Phosphatidyl-myo-inositol  (cytosol)

112. phospholipase C (rxn10633_c)
   H2O + 1-Phosphatidyl-myo-inositol <=> H+ + Inositol 1-phosphate + 1,2-Diacyl-sn-glycerol dihexadecanoyl  (cytosol)

113. palmitoyl-UDP-glucosyltransferase (monoglucosyl) (rxn10280_c)
   1,2-Diacyl-sn-glycerol dihexadecanoyl + UDP-glucose <=> Monoglucosyl-1,2 dipalmitoylglycerol + UDP  (cytosol)

114. palmitoyl-UDP-glucosyltransferase (diglucosyl) (rxn10271_c)
   UDP-glucose + Monoglucosyl-1,2 dipalmitoylglycerol <=> Diglucosyl-1,2 dipalmitoylglycerol + UDP  (cytosol)

115. Pyridoxal 5'-Phosphate Synthase (Glutamine Hydrolyzing) (rxn23024_c), EC 4.3.3.6
   NH3 + ribose-5-phosphate + Glyceraldehyde3-phosphate => 4 H2O + Phosphate + Pyridoxal phosphate + H+  (cytosol)

116. DNA replication (dna_rxn)
   dATP + 0.5 dCTP + TTP + 0.5 dGTP + 4 ATP + H2O => DNA replication + 4 ADP + 4 Phosphate + PPi  (cytosol)

117. Sodium Pump (rxn18910_c), EC 3.6.3.9, 7.2.2.l
   H2O [extracellular] + ATP [cytosol] + 2 K+ [extracellular] + 3 Na+ [extracellular] <=> 3 Na+ [cytosol] + ADP [cytosol] + Phosphate [cytosol] + H+ [cytosol] + 2 K+ [cytosol]

118. R Mevalonate Nadp Oxidoreductase Coa Acylating (rxn31425_c)
   2 NADP + 9 CoA + 2 Mevalonic acid => 2 NADPH + 27 H+ + 9 HMG-CoA  (cytosol)